Cardiolipin Biosynthesis CL(22:5(4Z,7Z,10Z,13Z,16Z)/18:2(9Z,12Z)/20:3(11Z,14Z,17Z)/20:5(5Z,8Z,11Z,14Z,17Z)) (SMP0243348)

Organism: Homo sapiens
Category: Metabolite Pathway / Metabolic

Summary
Cardiolipin (CL) is an important component of the inner mitochondrial membrane where it constitutes about 20% of the total lipid composition. It is essential for the optimal function of numerous enzymes that are involved in mitochondrial energy metabolism (Wikipedia). Cardiolipin biosynthesis occurs mainly in the mitochondria, but there also exists an alternative synthesis route for CDP-diacylglycerol that takes place in the endoplasmic reticulum. This second route may supplement this pathway. All membrane-localized enzymes are coloured dark green in the image. First, dihydroxyacetone phosphate (or glycerone phosphate) from glycolysis is used by the cytosolic enzyme glycerol-3-phosphate dehydrogenase [NAD(+)] to synthesize sn-glycerol 3-phosphate. Second, the mitochondrial outer membrane enzyme glycerol-3-phosphate acyltransferase esterifies an acyl-group to the sn-1 position of sn-glycerol 3-phosphate to form 1-acyl-sn-glycerol 3-phosphate (lysophosphatidic acid or LPA). Third, the enzyme 1-acyl-sn-glycerol-3-phosphate acyltransferase converts LPA into phosphatidic acid (PA or 1,2-diacyl-sn-glycerol 3-phosphate) by esterifying an acyl-group to the sn-2 position of the glycerol backbone. PA is then transferred to the inner mitochondrial membrane to continue cardiolipin synthesis. Fourth, magnesium-dependent phosphatidate cytidylyltransferase catalyzes the conversion of PA into CDP-diacylglycerol. Fifth, CDP-diacylglycerol--glycerol-3-phosphate 3-phosphatidyltransferase synthesizes phosphatidylglycerophosphate (PGP). Sixth, phosphatidylglycerophosphatase and protein-tyrosine phosphatase dephosphorylates PGP to form phosphatidylglycerol (PG). Last, cardiolipin synthase catalyzes the synthesis of cardiolipin by transferring a phosphatidyl group from a second CDP-diacylglycerol to PG. It requires a divalent metal cation cofactor.

Proteins
Glycerol-3-phosphate dehydrogenase [NAD(+)], cytoplasmic (GPD1, P21695); 1-Acyl-sn-glycerol-3-phosphate acyltransferase epsilon (AGPAT5, Q9NUQ2); Phosphatidate cytidylyltransferase 2 (CDS2, O95674); CDP-diacylglycerol--glycerol-3-phosphate 3-phosphatidyltransferase, mitochondrial (PGS1, Q32NB8); Phosphatidylglycerophosphatase and protein-tyrosine phosphatase 1 (PTPMT1, Q8WUK0); Cardiolipin synthase (CRLS1, Q9UJA2); Glycerol-3-phosphate acyltransferase

Genes in the diagram
GPAM

Metabolites
CDP-DG(22:5(4Z,7Z,10Z,13Z,16Z)/18:2(9Z,12Z)); Coenzyme A; Cytidine monophosphate; Cytidine triphosphate; Dihydroxyacetone phosphate; Glycerol 3-phosphate; Hydrogen Ion; Linoleoyl-CoA; LysoPA(22:5(4Z,7Z,10Z,13Z,16Z)/0:0); NAD; NADH; Osbondoyl-CoA; PA(22:5(4Z,7Z,10Z,13Z,16Z)/18:2(9Z,12Z)); PG(16:0/16:0); PGP(22:5(4Z,7Z,10Z,13Z,16Z)/18:2(9Z,12Z)); Phosphate; Pyrophosphate; Water

Reactions among these elements
1. Dihydroxyacetone phosphate + NADH => Glycerol 3-phosphate + NAD; catalysed by Glycerol-3-phosphate dehydrogenase [NAD(+)], cytoplasmic (GPD1)
2. Osbondoyl-CoA + Glycerol 3-phosphate => Coenzyme A + LysoPA(22:5(4Z,7Z,10Z,13Z,16Z)/0:0); catalysed by Glycerol-3-phosphate acyltransferase (GPAM)
3. LysoPA(22:5(4Z,7Z,10Z,13Z,16Z)/0:0) + Linoleoyl-CoA => PA(22:5(4Z,7Z,10Z,13Z,16Z)/18:2(9Z,12Z)) + Coenzyme A; catalysed by 1-Acyl-sn-glycerol-3-phosphate acyltransferase epsilon (AGPAT5)
4. Cytidine triphosphate + PA(22:5(4Z,7Z,10Z,13Z,16Z)/18:2(9Z,12Z)) => Pyrophosphate + CDP-DG(22:5(4Z,7Z,10Z,13Z,16Z)/18:2(9Z,12Z)); catalysed by Phosphatidate cytidylyltransferase 2 (CDS2)
5. CDP-DG(22:5(4Z,7Z,10Z,13Z,16Z)/18:2(9Z,12Z)) + Glycerol 3-phosphate => PGP(22:5(4Z,7Z,10Z,13Z,16Z)/18:2(9Z,12Z)) + Cytidine monophosphate; catalysed by CDP-diacylglycerol--glycerol-3-phosphate 3-phosphatidyltransferase, mitochondrial (PGS1)

References
PMID 16678169, PMID 21173190, PMID 22409430, PMID 16460752, PMID 24549054, PMID 7772607, PMID 14702039, PMID 17974005